1,4-dichlorobenzene degradation in an organism or community that the file does not name
Subsystem of NM10 (wtscott31/megasphaera-mjr8396c-gem), a genome-scale metabolic model of an organism or community that the file does not name. It holds 3 reactions and 1 gene.

- H+ + NADH + Maleylacetate → NAD + 3-Oxoadipate in the cytosol. 3-oxoadipate:NAD+ oxidoreductase (EC 1.3.1.32), encoded by APHY01000022_1_105. KEGG R02988; MetaNetX MNXR107871.
- H+ + NADPH + Maleylacetate → NADP + 3-Oxoadipate in the cytosol. 3-oxoadipate:NADP+ oxidoreductase (EC 1.3.1.32), encoded by APHY01000022_1_105. KEGG R02989; MetaNetX MNXR107872.
- H+ + NADH + 5-Methylmaleylacetate → NAD + 2-Methyl-3-oxoadipate in the cytosol. maleylacetate reductase (EC 1.3.1.32), encoded by APHY01000022_1_105.